ABC transporters - Lysinibacillus sp. PLM2
KEGG pathway lyp02010
Organism: Lysinibacillus sp. PLM2 (Prokaryotes > Bacteria > Bacilli > Lysinibacillus)
Genes are placed on KEGG's reference pathway by orthology. The organism may not use every step.
Class: Environmental Information Processing > Membrane transport

[Interactions and regulation (reference wiring, genes placed by orthology)]
  Orthophosphate is linked to the complex of pstB + pstA + pstC + pstS (relation type not given).
  L-Glutamine is linked to the complex of MTP04_29190 [glnQ]/MTP04_30380 [glnQ] + glnP/MTP04_29200 [glnP] + MTP04_29210 [glnH]/MTP04_35250 [glnH] (relation type not given).
  Orthophosphoric monoester is linked to the complex of phnC + MTP04_01960 [phnE]/MTP04_01970 [phnE] + MTP04_01940 [phnD]/MTP04_32480 [phnD] (relation type not given).
  Alkanesulfonate is linked to the complex of ssuB + ssuC + MTP04_05610 [ssuA] (relation type not given).
  Spermidine/Putrescine is linked to the complex of potA + MTP04_11060 [potB] + potC + MTP04_11040 [potD] (relation type not given).
  Molybdate is linked to the complex of yvgM + MTP04_16670 [modA] (relation type not given).
  L-Cystine is linked to the complex of MTP04_23060 [tcyC] + MTP04_23070 [tcyB] + MTP04_23080 [tcyA] (relation type not given).
  L-Cystine is linked to the complex of glnQ5 + MTP04_07070 [tcyM]/MTP04_32620 [tcyM] + tcyL/MTP04_07060 [tcyL] + MTP04_06590 [tcyK]/MTP04_07050 [tcyK]/MTP04_32600 [tcyK] (relation type not given).
  Bacitracin is linked to the complex of bceA + bceB (relation type not given).
  L-Arginine/L-Lysine/L-Histidine is linked to MTP04_08140 [artP] (relation type not given).
  S-Methyl-L-cysteine is linked to the complex of yxeO + yxeN + yxeM (relation type not given).
  Maltose/Maltodextrin is linked to msmX/MTP04_08410 [msmX]/MTP04_19940 [msmX] (relation type not given).
  Betaine/Choline/L-Proline is linked to the complex of proV/MTP04_36350 [proV] + MTP04_36020 [proW]/MTP04_36360 [proW] + gbuC/MTP04_36010 [proX]/MTP04_36370 [proX] (relation type not given).
  Galactose oligosaccharide/Cyclomaltodextrin/Maltodextrin is linked to msmX/MTP04_08410 [msmX]/MTP04_19940 [msmX] (relation type not given).
  L-Lysine is linked to the complex of MTP04_17170 [lysY] + MTP04_17150 [lysX1] (relation type not given).
  L-Valine/L-Leucine/L-Isoleucine is linked to the complex of MTP04_21370 [livF]/MTP04_27210 [livF]/MTP04_38350 [livF] + livG/MTP04_21380 [livG]/MTP04_38360 [livG] + MTP04_21390 [livM]/MTP04_27230 [livM]/MTP04_38370 [livM] + livH/MTP04_21400 [livH]/MTP04_27240 [livH] + MTP04_21360 [livK] group (MTP04_21360 [livK], MTP04_21410 [livK], MTP04_27250 [livK], MTP04_38390 [livK]) (relation type not given).
  Melibiose/Raffinose/Isomaltotriose is linked to msmX/MTP04_08410 [msmX]/MTP04_19940 [msmX] (relation type not given).
  Mannitol/D-Sorbitol is linked to msmX/MTP04_08410 [msmX]/MTP04_19940 [msmX] (relation type not given).
  D-Methionine is linked to the complex of metN/MTP04_06480 [metN] + sfbC/metP + sfbA/MTP04_28860 [metQ] (relation type not given).
  Sucrose/Maltose/alpha,alpha-Trehalose is linked to msmX/MTP04_08410 [msmX]/MTP04_19940 [msmX] (relation type not given).
  Oligopeptide is linked to the complex of amiF/MTP04_34640 [oppF] + amiE/MTP04_31580 [oppD] + oppC_2 + MTP04_26010 [oppB] + aliA (relation type not given).
  N-Acetyl-D-glucosamine is linked to the complex of MTP04_20000 [ngcG] + yurN + MTP04_20020 [ngcE] (relation type not given).
  Cellobiose is linked to msmX/MTP04_08410 [msmX]/MTP04_19940 [msmX] (relation type not given).
  alpha-1,5-L-Arabinobiose/alpha-1,5-L-Arabinotriose/alpha-1,5-L-Arabinotetraose is linked to msmX/MTP04_08410 [msmX]/MTP04_19940 [msmX] (relation type not given).
  Chitobiose is linked to msmX/MTP04_08410 [msmX]/MTP04_19940 [msmX] (relation type not given).
  Coelichelin/Fe-enterobactin is linked to the complex of MTP04_33220 [fagD]/MTP04_36600 [fagD] + MTP04_36590 [fepD] + MTP04_36570 [fepC] (relation type not given).
  D-Glucose/D-Mannose is linked to msmX/MTP04_08410 [msmX]/MTP04_19940 [msmX] (relation type not given).
  Adenosine/Inosine/Uridine is linked to the complex of yufN/MTP04_16810 [bmpA]/MTP04_28820 [bmpA] + yufQ/MTP04_16800 [nupC] + MTP04_13350 [nupA]/MTP04_16780 [nupA] + yufP/MTP04_16790 [nupB] (relation type not given).
  Zinc cation is linked to the complex of znuC/MTP04_23560 [znuC] + zurM/znuB + adcA2 group (adcA2, yrpE, MTP04_16320 [znuA], MTP04_28170 [znuA]) (relation type not given).
  Zinc cation/Manganese/Fe2+ is linked to the complex of mntB + mntD + MTP04_03870 [troC] + mtsA (relation type not given).
  D-Xylose is linked to the complex of xylG + MTP04_29800 [xylH] + MTP04_29820 [xylF] (relation type not given).
  AI-2/D-Ribose/D-Xylose is linked to the complex of rbsA2 + MTP04_29650 [rbsC] + MTP04_29640 [rbsB] (relation type not given).
  Biotin is linked to MTP04_21140 [bioY] (relation type not given).
  Biotin is linked to the complex of ecfT + ecfA + MTP04_21140 [bioY] + ecfA2 (relation type not given).
  sn-Glycerol 3-phosphate is linked to the complex of MTP04_29430 [ugpC] + MTP04_08390 [ugpE]/MTP04_29450 [ugpE] + MTP04_08380 [ugpA]/MTP04_29440 [ugpA] + MTP04_08370 [ugpB]/MTP04_29460 [ugpB] (relation type not given).

[Genes]
  MTP04_05610: sulfonate ABC transporter substrate-binding protein [K15553]
  ssuC (MTP04_05630): putative aliphatic sulfonates transport permease protein SsuC [K15554]
  ssuB (MTP04_05620): aliphatic sulfonate ABC transporter ATP-binding protein [K15555; EC 7.6.2.14]
  MTP04_16670: molybdate ABC transporter substrate-binding protein [K02020]
  yvgM (MTP04_16680): putative molybdenum transport system permease protein YvgM [K02018]
  MTP04_11040: spermidine/putrescine ABC transporter substrate-binding protein [K11069]
  potC (MTP04_11050): spermidine/putrescine ABC transporter permease [K11070]
  MTP04_11060: spermidine/putrescine ABC transporter permease [K11071]
  potA (MTP04_11070): spermidine/putrescine import ATP-binding protein PotA [K11072; EC 7.6.2.11]
  gbuC (MTP04_05120): glycine/betaine ABC transporter substrate-binding protein [K02002]
  MTP04_36010: hypothetical protein [K02002]
  MTP04_36370: histidine ABC transporter substrate-binding protein [K02002]
  MTP04_36020: hypothetical protein [K02001]
  MTP04_36360: ABC transporter permease [K02001]
  proV (MTP04_36030): glycine/betaine ABC transporter ATP-binding protein [K02000; EC 7.6.2.9]
  MTP04_36350: glycine betaine/L-proline ABC transporter ATP-binding protein [K02000; EC 7.6.2.9]
  MTP04_08410: ABC transporter ATP-binding protein [K10112; EC 7.5.2.-]
  msmX (MTP04_09320): maltodextrin import ATP-binding protein MsmX [K10112; EC 7.5.2.-]
  MTP04_19940: sugar ABC transporter ATP-binding protein [K10112; EC 7.5.2.-]
  MTP04_20020: hypothetical protein [K10200]
  yurN (MTP04_20010): putative ABC transporter permease protein YurN [K10201]
  MTP04_20000: sugar ABC transporter permease [K10202]
  yufN (MTP04_13340): putative lipoprotein YufN [K07335]
  MTP04_16810: BMP family ABC transporter substrate-binding protein [K07335]
  MTP04_28820: BMP family ABC transporter substrate-binding protein [K07335]
  yufP (MTP04_13360): putative ABC transporter permease protein YufP [K23535]
  MTP04_16790: ABC transporter permease [K23535]
  yufQ (MTP04_13370): putative ABC transporter permease protein YufQ [K23536]
  MTP04_16800: ABC transporter permease [K23536]
  MTP04_13350: heme ABC transporter ATP-binding protein [K23537]
  MTP04_16780: sugar ABC transporter ATP-binding protein [K23537]
  MTP04_29640: ABC transporter substrate-binding protein [K10439]
  MTP04_29650: sugar ABC transporter permease [K10440]
  rbsA2 (MTP04_29660): ribose import ATP-binding protein RbsA 2 [K10441; EC 7.5.2.7]
  MTP04_29820: D-xylose ABC transporter substrate-binding protein [K10543]
  MTP04_29800: xylose ABC transporter permease [K10544]
  xylG (MTP04_29810): xylose import ATP-binding protein XylG [K10545; EC 7.5.2.10]
  MTP04_08370: ABC transporter substrate-binding protein [K05813]
  MTP04_29460: ABC transporter substrate-binding protein [K05813]
  MTP04_08380: ABC transporter permease [K05814]
  MTP04_29440: ABC transporter permease [K05814]
  MTP04_08390: ABC transporter permease [K05815]
  MTP04_29450: sugar ABC transporter permease [K05815]
  MTP04_29430: ABC transporter ATP-binding protein [K05816; EC 7.6.2.10]
  pstS (MTP04_23140): phosphate ABC transporter substrate-binding protein [K02040]
  pstC (MTP04_23130): phosphate ABC transporter permease subunit PstC [K02037]
  pstA (MTP04_23120): phosphate ABC transporter permease PstA [K02038]
  pstB (MTP04_23110): phosphate import ATP-binding protein PstB [K02036; EC 7.3.2.1]
  MTP04_01940: phosphonate ABC transporter substrate-binding protein [K02044]
  MTP04_32480: hypothetical protein [K02044]
  MTP04_01960: phosphonate ABC transporter, permease protein PhnE [K02042]
  MTP04_01970: phosphonate ABC transporter permease [K02042]
  phnC (MTP04_01950): phosphonates import ATP-binding protein PhnC [K02041; EC 7.3.2.2]
  MTP04_29210: basic amino acid ABC transporter substrate-binding protein [K10036]
  MTP04_35250: glutamine ABC transporter substrate-binding protein GlnH [K10036]
  MTP04_29200: glutamine ABC transporter permease [K10037]
  glnP (MTP04_35240): glutamine ABC transporter permease [K10037]
  MTP04_29190: peptide ABC transporter ATP-binding protein [K10038; EC 7.4.2.1]
  MTP04_30380: peptide ABC transporter ATP-binding protein [K10038; EC 7.4.2.1]
  MTP04_23080: amino acid ABC transporter substrate-binding protein [K02424]
  MTP04_23070: cysteine ABC transporter permease [K10009]
  MTP04_23060: arginine ABC transporter ATP-binding protein ArtP [K10010; EC 7.4.2.1]
  MTP04_06590: transporter substrate-binding domain-containing protein [K16957]
  MTP04_07050: amino acid ABC transporter substrate-binding protein [K16957]
  MTP04_32600: amino acid ABC transporter substrate-binding protein [K16957]
  MTP04_07060: amino acid ABC transporter permease [K16958]
  tcyL (MTP04_32610): L-cystine transport system permease protein TcyL [K16958]
  MTP04_07070: amino acid ABC transporter permease [K16959]
  MTP04_32620: cysteine ABC transporter permease [K16959]
  glnQ5 (MTP04_07080): arginine ABC transporter ATP-binding protein [K16960; EC 7.4.2.1]
  yxeM (MTP04_01490): putative amino-acid-binding protein YxeM [K16961]
  yxeN (MTP04_01500): putative amino-acid permease protein YxeN [K16962]
  yxeO (MTP04_01510): putative amino-acid import ATP-binding protein YxeO [K16963]
  MTP04_08140: amino acid ABC transporter substrate-binding protein [K23059]
  MTP04_17150: ABC transporter substrate-binding protein [K17073]
  MTP04_17170: peptide ABC transporter ATP-binding protein [K17076]
  MTP04_21360: branched chain amino acid ABC transporter substrate-binding protein [K01999]
  MTP04_21410: branched chain amino acid ABC transporter substrate-binding protein [K01999]
  MTP04_27250: ethanolamine utilization protein EutJ [K01999]
  MTP04_38390: ethanolamine utilization protein EutJ [K01999]
  MTP04_21400: branched-chain amino acid ABC transporter permease [K01997]
  MTP04_27240: branched-chain amino acid ABC transporter permease [K01997]
  livH (MTP04_38380): branched-chain amino acid ABC transporter permease [K01997]
  MTP04_21390: branched-chain amino acid ABC transporter permease [K01998]
  MTP04_27230: branched-chain amino acid ABC transporter permease [K01998]
  MTP04_38370: ABC transporter [K01998]
  MTP04_21380: ABC transporter ATP-binding protein [K01995]
  livG (MTP04_27220): ABC transporter ATP-binding protein [K01995]
  MTP04_38360: ABC transporter ATP-binding protein [K01995]
  MTP04_21370: ABC transporter ATP-binding protein [K01996]
  MTP04_27210: ABC transporter ATP-binding protein [K01996]
  MTP04_38350: ABC transporter ATP-binding protein [K01996]
  sfbA (MTP04_06500): metal ABC transporter substrate-binding protein [K02073]
  MTP04_28860: lipoprotein [K02073]
  sfbC (MTP04_06490): ABC transporter permease [K02072]
  metP (MTP04_28870): methionine import system permease protein MetP [K02072]
  MTP04_06480: methionine import ATP-binding protein MetN [K02071]
  metN (MTP04_28880): methionine import ATP-binding protein MetN [K02071]
  aliA (MTP04_26020): peptide ABC transporter substrate-binding protein [K15580]
  MTP04_26010: ABC transporter permease [K15581]
  oppC_2 (MTP04_26000): oligopeptide permease [K15582]
  amiE (MTP04_25990): oligopeptide transport ATP-binding protein AmiE [K15583]
  MTP04_31580: ABC transporter ATP-binding protein [K15583]
  amiF (MTP04_25980): ABC transporter ATP-binding protein [K10823]
  MTP04_34640: ABC transporter ATP-binding protein [K10823]
  MTP04_33220: periplasmic binding protein [K25286]
  MTP04_36600: periplasmic binding protein [K25286]
  MTP04_36590: iron ABC transporter [K23186]
  MTP04_36570: iron-dicitrate ABC transporter ATP-binding protein [K23188; EC 7.2.2.17, 7.2.2.-]
  MTP04_16320: adhesin [K09815]
  MTP04_28170: adhesin [K09815]
  adcA2 (MTP04_29320): zinc ABC transporter substrate-binding protein [K09815]
  yrpE (MTP04_33180): putative metal-binding protein YrpE [K09815]
  zurM (MTP04_23550): metal ABC transporter permease [K09816]
  znuB (MTP04_29300): high-affinity zinc uptake system membrane protein ZnuB [K09816]
  MTP04_23560: zinc ABC transporter ATP-binding protein [K09817; EC 7.2.2.20]
  znuC (MTP04_29310): high-affinity zinc uptake system ATP-binding protein ZnuC [K09817; EC 7.2.2.20]
  mtsA (MTP04_03850): manganese transporter [K11707]
  MTP04_03870: hypothetical protein [K11708]
  mntD (MTP04_03880): manganese transport system membrane protein MntD [K11709]
  mntB (MTP04_03860): manganese transport system ATP-binding protein MntB [K11710; EC 7.2.2.5]
  MTP04_21140: biotin synthesis protein BioY [K03523]
  ecfT (MTP04_37630): energy-coupling factor transporter transmembrane protein EcfT [K16785]
  ecfA (MTP04_37650): energy-coupling factor transporter ATP-binding protein EcfA1 [K16786; EC 7.-.-.-]
  ecfA2 (MTP04_37640): energy-coupling factor transporter ATP-binding protein EcfA2 [K16787; EC 7.-.-.-]
  bceB (MTP04_37950): bacitracin export permease protein BceB [K11632]
  bceA (MTP04_37960): bacitracin export ATP-binding protein BceA [K11631]
  ftsX (MTP04_09890): cell division protein FtsX [K09811]
  ftsE (MTP04_09880): cell division ATP-binding protein FtsE [K09812]
  ytrF (MTP04_13200): ABC transporter permease YtrF [K16918]
  ytrE (MTP04_13210): ABC transporter ATP-binding protein YtrE [K16920]
  MTP04_31100: multidrug ABC transporter permease/ATP-binding protein [K18889]
  yheH (MTP04_31090): putative multidrug resistance ABC transporter ATP-binding/permease protein YheH [K18890]
  yfiB (MTP04_03160): putative ABC transporter ATP-binding protein YfiB [K18887]
  MTP04_37490: multidrug ABC transporter ATP-binding protein [K18887]
  yfiC (MTP04_03170): putative ABC transporter ATP-binding protein YfiC [K18888]
  MTP04_37480: multidrug ABC transporter ATP-binding protein [K18888]
  MTP04_05890: Msr family ABC-F type ribosomal protection protein [K18231]
  MTP04_36220: ABC transporter ATP-binding protein [K18231]
